One subsystem of Draft network from ecol st, a genome-scale metabolic model of Ralstonia pseudosolanacearum GMI1000: 33 reactions and 16 genes.
The model file names no subsystems; reactions are grouped by the subsystem or pathway that their identifiers have in BiGG, VMH, KEGG or MetaCyc, so a group may be only a fragment of its pathway.

1. murein L,D-endopeptidase (murein3px3p) (periplasm)
   H2O + two disacharide linked murein units, tripeptide crosslinked tripeptide (A2pm->A2pm) (middle of chain) => two linked disacharide tripeptide murein units (uncrosslinked, middle of chain)  (periplasm)

2. murein lytic transglycosylase (murein3p3p) (periplasm)
   two linked disacharide tripeptide murein units (uncrosslinked, middle of chain) => 2 N-Acetyl-D-glucosamine(anhydrous)N-Acetylmuramyl-tripeptide  (periplasm)
   Genes: (RSc0977) or (RSc0088) or (RSc0918) or (RSc2876) or (no_ortholog)

3. N-Acetyl-D-glucosamine(anhydrous)N-Acetylmuramyl-tripeptide amidase (periplasm)
   N-Acetyl-D-glucosamine(anhydrous)N-Acetylmuramyl-tripeptide + H2O => L-alanine-D-glutamate-meso-2,6-diaminoheptanedioate + N-Acetyl-D-glucosamine(anhydrous)N-Acetylmuramic acid  (periplasm)
   Genes: (RSc2539) or (no_ortholog)

4. tripeptide (LalaDgluMdap) transport via ABC system (periplasm)
   ATP [cytosol] + L-alanine-D-glutamate-meso-2,6-diaminoheptanedioate [periplasm] + H2O [cytosol] => H+ [cytosol] + L-alanine-D-glutamate-meso-2,6-diaminoheptanedioate [cytosol] + ADP [cytosol] + Phosphate [cytosol]
   Genes: RSc1884 and no_ortholog and RSc1885

5. UDP-N-acetylmuramate:L-alanyl-gamma-D-glutamyl-meso-diaminopimelate ligase
   UDP-N-acetylmuramate + L-alanine-D-glutamate-meso-2,6-diaminoheptanedioate + ATP => ADP + Phosphate + UDP-N-acetylmuramoyl-L-alanyl-D-gamma-glutamyl-meso-2,6-diaminopimelate + H+  (cytosol)
   Genes: RSc2782

6. GlcNAc-anhMurNAc transport in via proton symport (periplasm)
   N-Acetyl-D-glucosamine(anhydrous)N-Acetylmuramic acid [periplasm] + H+ [periplasm] => N-Acetyl-D-glucosamine(anhydrous)N-Acetylmuramic acid [cytosol] + H+ [cytosol]
   Genes: RSc0154

7. N-Acetyl-D-glucosamine(anhydrous)N-Acetylmuramyl beta -1,4-N-acetylglucosaminidase
   N-Acetyl-D-glucosamine(anhydrous)N-Acetylmuramic acid + H2O => N-Acetyl-D-glucosamine + 1,6-anhydrous-N-Acetylmuramate  (cytosol)
   Genes: RSc1068

8. 1,6-anhydrous-N-Acetylmuramate kinase
   ATP + H2O + 1,6-anhydrous-N-Acetylmuramate => ADP + H+ + N-acetylmuramate 6-phosphate  (cytosol)
   Genes: RSc0495

9. GlcNAc-anhMurNAc tripeptide transport in via proton symport (periplasm)
   H+ [periplasm] + N-Acetyl-D-glucosamine(anhydrous)N-Acetylmuramyl-tripeptide [periplasm] => H+ [cytosol] + N-Acetyl-D-glucosamine(anhydrous)N-Acetylmuramyl-tripeptide [cytosol]
   Genes: RSc0154

10. N-Acetyl-D-glucosamine(anhydrous)N-Acetylmuramyl-tripeptide beta -1,4-N-acetylglucosaminidase
   N-Acetyl-D-glucosamine(anhydrous)N-Acetylmuramyl-tripeptide + H2O => N-Acetyl-D-glucosamine + 1,6-anhydrous-N-Acetylmuramyl-tripeptide  (cytosol)
   Genes: RSc1068

11. anhydrous-N-Acetylmuramyl-tripeptide amidase
   H2O + 1,6-anhydrous-N-Acetylmuramyl-tripeptide => L-alanine-D-glutamate-meso-2,6-diaminoheptanedioate + 1,6-anhydrous-N-Acetylmuramate  (cytosol)
   Genes: RSc2806

12. N-Acetyl-D-glucosamine(anhydrous)N-Acetylmuramyl-tripeptide amidase
   N-Acetyl-D-glucosamine(anhydrous)N-Acetylmuramyl-tripeptide + H2O => N-Acetyl-D-glucosamine(anhydrous)N-Acetylmuramic acid + L-alanine-D-glutamate-meso-2,6-diaminoheptanedioate  (cytosol)
   Genes: RSc2806

13. murein D,D-endopeptidase (murein4px4px4p) (periplasm)
   three disacharide linked murein units (tetrapeptide crosslinked tetrapeptide (A2pm->D-ala) & tetrapeptide corsslinked tetrapeptide (A2pm->D-ala)) (middle of chain) + H2O => three disacharide linked murein units (tetrapeptide crosslinked tetrapeptide (A2pm->D-ala), one uncrosslinked tetrapaptide) (middle of chain)  (periplasm)
   Genes: (RSc1609) or (RSc0584) or (no_ortholog)

14. murein lytic transglycosylase (murein4px4p4p) (periplasm)
   three disacharide linked murein units (tetrapeptide crosslinked tetrapeptide (A2pm->D-ala), one uncrosslinked tetrapaptide) (middle of chain) => two disacharide linked murein units, tetrapeptide corsslinked tetrapeptide (A2pm->D-ala) (middle of chain) + N-Acetyl-D-glucosamine(anhydrous)N-Acetylmuramyl-tetrapeptide  (periplasm)
   Genes: (RSc0977) or (RSc0088) or (RSc0918) or (RSc2876) or (no_ortholog)

15. N-Acetyl-D-glucosamine(anhydrous)N-Acetylmuramyl-tetrapeptide amidase (periplasm)
   H2O + N-Acetyl-D-glucosamine(anhydrous)N-Acetylmuramyl-tetrapeptide => L-alanine-D-glutamate-meso-2,6-diaminoheptanedioate-D-alanine + N-Acetyl-D-glucosamine(anhydrous)N-Acetylmuramic acid  (periplasm)
   Genes: (RSc2539) or (no_ortholog)

16. tetrapeptide L,D-carboxypeptidase (periplasm)
   L-alanine-D-glutamate-meso-2,6-diaminoheptanedioate-D-alanine + H2O => L-alanine-D-glutamate-meso-2,6-diaminoheptanedioate + D-Alanine  (periplasm)

17. tetrapeptide (LalaDgluMdapDala) transport via ABC system (periplasm)
   ATP [cytosol] + H2O [cytosol] + L-alanine-D-glutamate-meso-2,6-diaminoheptanedioate-D-alanine [periplasm] => H+ [cytosol] + Phosphate [cytosol] + L-alanine-D-glutamate-meso-2,6-diaminoheptanedioate-D-alanine [cytosol] + ADP [cytosol]
   Genes: RSc1884 and no_ortholog and RSc1885

18. tetrapeptide L,D-carboxypeptidase
   H2O + L-alanine-D-glutamate-meso-2,6-diaminoheptanedioate-D-alanine => L-alanine-D-glutamate-meso-2,6-diaminoheptanedioate + D-Alanine  (cytosol)
   Genes: RSc1452

19. UDP-N-acetylmuramate:L-alanyl-gamma-D-glutamyl-meso-diaminopimelate-D-alanine ligase
   UDP-N-acetylmuramate + ATP + L-alanine-D-glutamate-meso-2,6-diaminoheptanedioate-D-alanine => UDP-N-acetylmuramoyl-L-alanyl-D-gamma-glutamyl-meso-2,6-diaminopimelate-D-alanine + Phosphate + H+ + ADP  (cytosol)
   Genes: RSc2782

20. UDP-N-acetylmuramoyl-L-alanyl-D-gamma-glutamyl-meso-2,6-diaminopimelate-D-alanine L,D-carboxypeptidase
   H2O + UDP-N-acetylmuramoyl-L-alanyl-D-gamma-glutamyl-meso-2,6-diaminopimelate-D-alanine => UDP-N-acetylmuramoyl-L-alanyl-D-gamma-glutamyl-meso-2,6-diaminopimelate + D-Alanine  (cytosol)
   Genes: RSc1452

21. N-Acetyl-D-glucosamine(anhydrous)N-Acetylmuramyl-tetrapeptide L,D-carboxypeptidase (periplasmic)
   N-Acetyl-D-glucosamine(anhydrous)N-Acetylmuramyl-tetrapeptide + H2O => N-Acetyl-D-glucosamine(anhydrous)N-Acetylmuramyl-tripeptide + D-Alanine  (periplasm)

22. GlcNAc-anhMurNAc tetrapeptide transport in via proton symport (periplasm)
   H+ [periplasm] + N-Acetyl-D-glucosamine(anhydrous)N-Acetylmuramyl-tetrapeptide [periplasm] => N-Acetyl-D-glucosamine(anhydrous)N-Acetylmuramyl-tetrapeptide [cytosol] + H+ [cytosol]
   Genes: RSc0154

23. N-Acetyl-D-glucosamine(anhydrous)N-Acetylmuramyl-tetrapeptide L,D-carboxypeptidase
   N-Acetyl-D-glucosamine(anhydrous)N-Acetylmuramyl-tetrapeptide + H2O => N-Acetyl-D-glucosamine(anhydrous)N-Acetylmuramyl-tripeptide + D-Alanine  (cytosol)
   Genes: RSc1452

24. N-Acetyl-D-glucosamine(anhydrous)N-Acetylmuramyl-tetrapeptide beta -1,4-N-acetylglucosaminidase
   H2O + N-Acetyl-D-glucosamine(anhydrous)N-Acetylmuramyl-tetrapeptide => 1,6-anhydrous-N-Acetylmuramyl-tetrapeptide + N-Acetyl-D-glucosamine  (cytosol)
   Genes: RSc1068

25. anhydrous-N-Acetylmuramyl-tetrapeptide amidase
   1,6-anhydrous-N-Acetylmuramyl-tetrapeptide + H2O => L-alanine-D-glutamate-meso-2,6-diaminoheptanedioate-D-alanine + 1,6-anhydrous-N-Acetylmuramate  (cytosol)
   Genes: RSc2806

26. anhydrous-N-Acetylmuramyl-tetrapeptide L,D-carboxypeptidase
   H2O + 1,6-anhydrous-N-Acetylmuramyl-tetrapeptide => 1,6-anhydrous-N-Acetylmuramyl-tripeptide + D-Alanine  (cytosol)
   Genes: RSc1452

27. N-Acetyl-D-glucosamine(anhydrous)N-Acetylmuramyl-tetrapeptide amidase
   N-Acetyl-D-glucosamine(anhydrous)N-Acetylmuramyl-tetrapeptide + H2O => N-Acetyl-D-glucosamine(anhydrous)N-Acetylmuramic acid + L-alanine-D-glutamate-meso-2,6-diaminoheptanedioate-D-alanine  (cytosol)
   Genes: RSc2806

28. murein D,D-endopeptidase (murein4px4p) (periplasm)
   two disacharide linked murein units, tetrapeptide corsslinked tetrapeptide (A2pm->D-ala) (middle of chain) + H2O => two linked disacharide tetrapeptide murein units (uncrosslinked, middle of chain)  (periplasm)
   Genes: (RSc1609) or (RSc0584) or (no_ortholog)

29. murein lytic transglycosylase (murein4p4p) (periplasm)
   two linked disacharide tetrapeptide murein units (uncrosslinked, middle of chain) => 2 N-Acetyl-D-glucosamine(anhydrous)N-Acetylmuramyl-tetrapeptide  (periplasm)
   Genes: (RSc0977) or (RSc0088) or (RSc0918) or (RSc2876) or (no_ortholog)

30. murein L,D-endopeptidase (murein5px3p) (periplasm)
   H2O + two disacharide linked murein units, pentapeptide corsslinked tripeptide (A2pm->A2pm) (middle of chain) => two linked disacharide pentapeptide and tripeptide murein units (uncrosslinked, middle of chain)  (periplasm)

31. murein D,D-endopeptidase (murein5px4p) (periplasm)
   two disacharide linked murein units, pentapeptide crosslinked tetrapeptide (A2pm->D-ala) (middle of chain) + H2O => two linked disacharide pentapeptide and tetrapeptide murein units (uncrosslinked, middle of chain)  (periplasm)
   Genes: (RSc1609) or (RSc0584) or (no_ortholog)

32. murein D,D-endopeptidase (murein3px4p) (periplasm)
   two disacharide linked murein units, tripeptide crosslinked tetrapeptide (A2pm->D-ala) (middle of chain) + H2O => two linked disacharide tetrapeptide and tripeptide murein units (uncrosslinked, middle of chain)  (periplasm)
   Genes: (RSc1609) or (RSc0584) or (no_ortholog)

33. murein lytic transglycosylase (murein4p3p) (periplasm)
   two linked disacharide tetrapeptide and tripeptide murein units (uncrosslinked, middle of chain) => N-Acetyl-D-glucosamine(anhydrous)N-Acetylmuramyl-tetrapeptide + N-Acetyl-D-glucosamine(anhydrous)N-Acetylmuramyl-tripeptide  (periplasm)
   Genes: (RSc0977) or (RSc0088) or (RSc0918) or (RSc2876) or (no_ortholog)

Genes: RSc2539, no_ortholog, RSc1452, RSc1068, RSc2806, RSc0977, RSc0088, RSc0918, RSc2876, RSc1609, RSc0584, RSc0154, RSc1884, RSc1885, RSc2782, RSc0495

Subsystem: Murein Recycling